8-amino-7-oxononanoate biosynthesis I in an organism or community that the file does not name
Subsystem of Rectum.out.p_ctg.gfa.seq.fa.len.circular.fa.143 (ParkinsonLab/ChickenGIT_modeling), a genome-scale metabolic model of an organism or community that the file does not name. It holds 45 reactions and 5 genes.

reaction | equation | compartment | EC | gene rule | PMID
rxn05324_c0: Dodecanoyl-[acyl-carrier protein]:malonyl-CoA C-acyltransferase(decarboxylating, oxoacyl- and enoyl-reducing) | H+ + NADH + (2E)-Dodecenoyl-[acp] -> NAD + Dodecanoyl-ACP | cytosol | 2.3.1.85, 2.3.1.86 | Rectum_out_p_ctg_gfa_seq_fa_len_circular_1114709_1113936 or Rectum_out_p_ctg_gfa_seq_fa_len_circular_1121411_1120749 or Rectum_out_p_ctg_gfa_seq_fa_len_circular_1323579_1325201 | -
rxn05345_c0: dodecanoyl-[acyl-carrier-protein]:malonyl-[acyl-carrier-protein] C-acyltransferase (decarboxylating) | H+ + Dodecanoyl-ACP + Malonyl-acyl-carrierprotein- -> CO2 + 3-oxotetradecanoyl-acp + ACP | cytosol | 2.3.1.179, 2.3.1.41 | Rectum_out_p_ctg_gfa_seq_fa_len_circular_1120634_1119411 or Rectum_out_p_ctg_gfa_seq_fa_len_circular_1121411_1120749 or Rectum_out_p_ctg_gfa_seq_fa_len_circular_1123382_1122471 or Rectum_out_p_ctg_gfa_seq_fa_len_circular_1323579_1325201 | -
rxn05329_c0: (3R)-3-Hydroxybutanoyl-[acyl-carrier-protein] hydro-lyase | (R)-3-Hydroxybutanoyl-[acyl-carrier protein] -> H2O + But-2-enoyl-[acyl-carrier protein] | cytosol | 4.2.1.59, 4.2.1.58, 4.2.1.60, 4.2.1.61 | - | -
rxn05322_c0: Butyryl-[acyl-carrier protein]:malonyl-CoA C-acyltransferase(decarboxylating, oxoacyl- and enoyl-reducing) | H+ + NADH + But-2-enoyl-[acyl-carrier protein] -> NAD + Butyryl-ACP | cytosol | 2.3.1.85, 2.3.1.86 | Rectum_out_p_ctg_gfa_seq_fa_len_circular_1114709_1113936 or Rectum_out_p_ctg_gfa_seq_fa_len_circular_1121411_1120749 or Rectum_out_p_ctg_gfa_seq_fa_len_circular_1323579_1325201 | -
rxn05346_c0: butyryl-[acyl-carrier protein]:malonyl-[acyl-carrier-protein] C-acyltransferase (decarboxylating) | H+ + Butyryl-ACP + Malonyl-acyl-carrierprotein- -> CO2 + 3-Oxohexanoyl-[acp] + ACP | cytosol | 2.3.1.179, 2.3.1.41 | Rectum_out_p_ctg_gfa_seq_fa_len_circular_1120634_1119411 or Rectum_out_p_ctg_gfa_seq_fa_len_circular_1121411_1120749 or Rectum_out_p_ctg_gfa_seq_fa_len_circular_1123382_1122471 or Rectum_out_p_ctg_gfa_seq_fa_len_circular_1323579_1325201 | -
rxn07981_c0: 3-hydroxyacyl-[acyl-carrier-protein] dehydratase (n-C4:0) | (R)-3-Hydroxyacyl-[acyl-carrier protein] <-> H2O + But-2-enoyl-[acyl-carrier protein] | cytosol | 4.2.1.59, 4.2.1.58, 4.2.1.60, 4.2.1.61 | - | -
rxn05330_c0: (3R)-3-Hydroxybutanoyl-[acyl-carrier-protein] hydro-lyase | D-3-Hydroxyhexanoyl-[acp] <-> H2O + (2E)-Hexenoyl-[acp] | cytosol | 2.3.1.85, 2.3.1.86 | Rectum_out_p_ctg_gfa_seq_fa_len_circular_1121411_1120749 or Rectum_out_p_ctg_gfa_seq_fa_len_circular_1323579_1325201 | -
rxn05326_c0: Hexanoyl-[acyl-carrier protein]:malonyl-CoA C-acyltransferase(decarboxylating, oxoacyl- and enoyl-reducing) | H+ + NADH + (2E)-Hexenoyl-[acp] -> NAD + Hexanoyl-ACP | cytosol | 2.3.1.85, 2.3.1.86 | Rectum_out_p_ctg_gfa_seq_fa_len_circular_1114709_1113936 or Rectum_out_p_ctg_gfa_seq_fa_len_circular_1121411_1120749 or Rectum_out_p_ctg_gfa_seq_fa_len_circular_1323579_1325201 | -
rxn05350_c0: hexanoyl-[acyl-carrier protein]:malonyl-[acyl-carrier-protein] C-acyltransferase (decarboxylating) | H+ + Hexanoyl-ACP + Malonyl-acyl-carrierprotein- -> CO2 + 3-oxooctanoyl-acp + ACP | cytosol | 2.3.1.179, 2.3.1.41 | Rectum_out_p_ctg_gfa_seq_fa_len_circular_1120634_1119411 or Rectum_out_p_ctg_gfa_seq_fa_len_circular_1121411_1120749 or Rectum_out_p_ctg_gfa_seq_fa_len_circular_1123382_1122471 or Rectum_out_p_ctg_gfa_seq_fa_len_circular_1323579_1325201 | -
rxn05332_c0: (3R)-3-Hydroxypalmitoyl-[acyl-carrier-protein] hydro-lyase | R-3-hydroxypalmitoyl-acyl-carrierprotein- <-> H2O + (2E)-Hexadecenoyl-[acp] | cytosol | 2.3.1.85, 2.3.1.86 | Rectum_out_p_ctg_gfa_seq_fa_len_circular_1121411_1120749 or Rectum_out_p_ctg_gfa_seq_fa_len_circular_1323579_1325201 | -
rxn05328_c0: Hexadecanoyl-[acyl-carrier protein]:malonyl-CoA C-acyltransferase(decarboxylating, oxoacyl- and enoyl-reducing) | H+ + NADH + (2E)-Hexadecenoyl-[acp] -> NAD + hexadecanoyl-acp | cytosol | 2.3.1.85, 2.3.1.86 | Rectum_out_p_ctg_gfa_seq_fa_len_circular_1114709_1113936 or Rectum_out_p_ctg_gfa_seq_fa_len_circular_1121411_1120749 or Rectum_out_p_ctg_gfa_seq_fa_len_circular_1323579_1325201 | -
rxn08392_c0: trans hexadecenoyl-[acp] reductase | H+ + NADH + (2E)-Hexadecenoyl-[acp] -> NAD + Palmitoyl-ACP | cytosol | 1.3.1.9 | Rectum_out_p_ctg_gfa_seq_fa_len_circular_1114709_1113936 | -
rxn08001_c0: 3-oxoacyl-[acyl-carrier-protein] synthase (n-C18:0) | H+ + Malonyl-acyl-carrierprotein- + Palmitoyl-ACP -> CO2 + ACP + 3-Oxooctadecanoyl-[acyl-carrier protein] | cytosol | 2.3.1.179, 2.3.1.41 | Rectum_out_p_ctg_gfa_seq_fa_len_circular_1120634_1119411 | -
rxn05333_c0: (3R)-3-Hydroxybutanoyl-[acyl-carrier-protein] hydro-lyase | (R)-3-Hydroxydecanoyl-[acyl-carrier protein] <-> H2O + (2E)-Decenoyl-[acp] | cytosol | 2.3.1.85, 2.3.1.86 | Rectum_out_p_ctg_gfa_seq_fa_len_circular_1121411_1120749 or Rectum_out_p_ctg_gfa_seq_fa_len_circular_1323579_1325201 | -
rxn05327_c0: Decanoyl-[acyl-carrier protein]:malonyl-CoA C-acyltransferase(decarboxylating, oxoacyl- and enoyl-reducing) | H+ + NADH + (2E)-Decenoyl-[acp] -> NAD + Decanoyl-ACP | cytosol | 2.3.1.85, 2.3.1.86 | Rectum_out_p_ctg_gfa_seq_fa_len_circular_1114709_1113936 or Rectum_out_p_ctg_gfa_seq_fa_len_circular_1121411_1120749 or Rectum_out_p_ctg_gfa_seq_fa_len_circular_1323579_1325201 | -
rxn05348_c0: Decanoyl-[acyl-carrier protein]:malonyl-[acyl-carrier-protein] C-acyltransferase (decarboxylating) | H+ + Decanoyl-ACP + Malonyl-acyl-carrierprotein- -> CO2 + 3-oxododecanoyl-acp + ACP | cytosol | 2.3.1.179, 2.3.1.41 | Rectum_out_p_ctg_gfa_seq_fa_len_circular_1120634_1119411 or Rectum_out_p_ctg_gfa_seq_fa_len_circular_1121411_1120749 or Rectum_out_p_ctg_gfa_seq_fa_len_circular_1123382_1122471 or Rectum_out_p_ctg_gfa_seq_fa_len_circular_1323579_1325201 | -
rxn05334_c0: (3R)-3-Hydroxybutanoyl-[acyl-carrier-protein] hydro-lyase | (R)-3-Hydroxyoctanoyl-[acyl-carrier protein] -> H2O + (2E)-Octenoyl-[acp] | cytosol | 2.3.1.85, 2.3.1.86 | Rectum_out_p_ctg_gfa_seq_fa_len_circular_1121411_1120749 or Rectum_out_p_ctg_gfa_seq_fa_len_circular_1323579_1325201 | -
rxn05325_c0: Octanoyl-[acyl-carrier protein]:malonyl-CoA C-acyltransferase(decarboxylating, oxoacyl- and enoyl-reducing) | H+ + NADH + (2E)-Octenoyl-[acp] -> NAD + Octanoyl-ACP | cytosol | 2.3.1.85, 2.3.1.86 | Rectum_out_p_ctg_gfa_seq_fa_len_circular_1114709_1113936 or Rectum_out_p_ctg_gfa_seq_fa_len_circular_1121411_1120749 or Rectum_out_p_ctg_gfa_seq_fa_len_circular_1323579_1325201 | -
rxn05343_c0: Octanoyl-[acyl-carrier protein]:malonyl-[acyl-carrier-protein] C-acyltransferase (decarboxylating) | H+ + Octanoyl-ACP + Malonyl-acyl-carrierprotein- -> CO2 + 3-oxodecanoyl-acp + ACP | cytosol | 2.3.1.179, 2.3.1.41 | Rectum_out_p_ctg_gfa_seq_fa_len_circular_1120634_1119411 or Rectum_out_p_ctg_gfa_seq_fa_len_circular_1121411_1120749 or Rectum_out_p_ctg_gfa_seq_fa_len_circular_1123382_1122471 or Rectum_out_p_ctg_gfa_seq_fa_len_circular_1323579_1325201 | -
rxn05335_c0: (3R)-3-Hydroxypalmitoyl-[acyl-carrier-protein] hydro-lyase | HMA <-> H2O + (2E)-Tetradecenoyl-[acp] | cytosol | 2.3.1.85, 2.3.1.86 | Rectum_out_p_ctg_gfa_seq_fa_len_circular_1121411_1120749 or Rectum_out_p_ctg_gfa_seq_fa_len_circular_1323579_1325201 | -
rxn05323_c0: Tetradecanoyl-[acyl-carrier protein]:malonyl-CoA C-acyltransferase(decarboxylating, oxoacyl- and enoyl-reducing) | H+ + NADH + (2E)-Tetradecenoyl-[acp] -> NAD + Myristoyl-ACP | cytosol | 2.3.1.85, 2.3.1.86 | Rectum_out_p_ctg_gfa_seq_fa_len_circular_1114709_1113936 or Rectum_out_p_ctg_gfa_seq_fa_len_circular_1121411_1120749 or Rectum_out_p_ctg_gfa_seq_fa_len_circular_1323579_1325201 | -
rxn05344_c0: Tetradecanoyl-[acyl-carrier protein]:malonyl-[acyl-carrier-protein] C-acyltransferase (decarboxylating) | H+ + Myristoyl-ACP + Malonyl-acyl-carrierprotein- -> CO2 + 3-oxohexadecanoyl-acp + ACP | cytosol | 2.3.1.179, 2.3.1.41 | Rectum_out_p_ctg_gfa_seq_fa_len_circular_1120634_1119411 or Rectum_out_p_ctg_gfa_seq_fa_len_circular_1121411_1120749 or Rectum_out_p_ctg_gfa_seq_fa_len_circular_1123382_1122471 or Rectum_out_p_ctg_gfa_seq_fa_len_circular_1323579_1325201 | -
rxn05994_c0: acyl-[acyl-carrier-protein]:NAD+ oxidoreductase | H+ + NADH + trans-2,3-Dehydroacyl-[acyl-carrier protein] -> NAD + Acyl-[acyl-carrier protein] | cytosol | 1.3.1.9 | Rectum_out_p_ctg_gfa_seq_fa_len_circular_1114709_1113936 | -
rxn06698_c0: (3R)-3-Hydroxypalmitoyl-[acyl-carrier protein] hydro-lyase | R-3-hydroxypalmitoyl-acyl-carrierprotein- <-> H2O + 2-Hexadecenoyl-[acyl-carrier protein] | cytosol | 4.2.1.59, 4.2.1.58, 4.2.1.60, 4.2.1.61 | - | -
rxn07579_c0: rxn07579 | H+ + NADH + (2E)-Octadecenoyl-[acp] -> NAD + Stearoyl-[acyl-carrier protein] | cytosol | 1.3.1.9 | Rectum_out_p_ctg_gfa_seq_fa_len_circular_1114709_1113936 | -
rxn07976_c0: 3-hydroxyacyl-[acyl-carrier-protein] dehydratase (n-C12:1) | (R)-3-hydroxy-cis-dodec-5-enoyl-[acyl-carrier protein] -> H2O + trans-3-cis-5-dodecenoyl-[acyl-carrier protein] | cytosol | 4.2.1.59, 4.2.1.58, 4.2.1.60, 4.2.1.61 | - | -
rxn08386_c0: enoyl-[acyl-carrier-protein] reductase (NADH) (n-C12:1) | H+ + NADH + trans-3-cis-5-dodecenoyl-[acyl-carrier protein] <-> NAD + cis-dodec-5-enoyl-[acyl-carrier protein] | cytosol | 1.3.1.9 | Rectum_out_p_ctg_gfa_seq_fa_len_circular_1114709_1113936 | -
rxn07998_c0: 3-oxoacyl-[acyl-carrier-protein] synthase (n-C14:1) | H+ + Malonyl-acyl-carrierprotein- + cis-dodec-5-enoyl-[acyl-carrier protein] -> CO2 + ACP + 3-oxo-cis-myristol-7-eoyl-[acyl-carrier protein] | cytosol | 2.3.1.179, 2.3.1.41 | Rectum_out_p_ctg_gfa_seq_fa_len_circular_1120634_1119411 | -
rxn07977_c0: 3-hydroxyacyl-[acyl-carrier-protein] dehydratase (n-C14:1) | (R)-3-hydroxy-cis-myristol-7-eoyl-[acyl-carrier protein] -> H2O + trans-3-cis-7-myristoleoyl-[acyl-carrier protein] | cytosol | 4.2.1.59, 4.2.1.58, 4.2.1.60, 4.2.1.61 | - | -
rxn08390_c0: enoyl-[acyl-carrier-protein] reductase (NADH) (n-C14:1) | H+ + NADH + trans-3-cis-7-myristoleoyl-[acyl-carrier protein] <-> NAD + Tetradecenoyl-ACP | cytosol | 1.3.1.9 | Rectum_out_p_ctg_gfa_seq_fa_len_circular_1114709_1113936 | -
rxn08000_c0: 3-oxoacyl-[acyl-carrier-protein] synthase (n-C16:1) | H+ + Malonyl-acyl-carrierprotein- + Tetradecenoyl-ACP -> CO2 + ACP + 3-oxo-cis-palm-9-eoyl-[acyl-carrier protein] | cytosol | 2.3.1.179, 2.3.1.41 | Rectum_out_p_ctg_gfa_seq_fa_len_circular_1120634_1119411 | -
rxn07978_c0: 3-hydroxyacyl-[acyl-carrier-protein] dehydratase (n-C16:1) | (R)-3-hydroxy-cis-palm-9-eoyl-[acyl-carrier protein] -> H2O + trans-3-cis-9-palmitoleoyl-[acyl-carrier protein] | cytosol | 4.2.1.59, 4.2.1.58, 4.2.1.60, 4.2.1.61 | - | -
rxn08394_c0: enoyl-[acyl-carrier-protein] reductase (NADH) (n-C16:1) | H+ + NADH + trans-3-cis-9-palmitoleoyl-[acyl-carrier protein] <-> NAD + Hexadecenoyl-ACP | cytosol | 1.3.1.9 | Rectum_out_p_ctg_gfa_seq_fa_len_circular_1114709_1113936 | -
rxn08002_c0: 3-oxoacyl-[acyl-carrier-protein] synthase (n-C18:1) | H+ + Malonyl-acyl-carrierprotein- + Hexadecenoyl-ACP -> CO2 + ACP + 3-oxo-cis-vacc-11-enoyl-[acyl-carrier protein] | cytosol | 2.3.1.179, 2.3.1.41 | Rectum_out_p_ctg_gfa_seq_fa_len_circular_1120634_1119411 | -
rxn07979_c0: 3-hydroxyacyl-[acyl-carrier-protein] dehydratase (n-C18:0) | R-3-Hydroxyoctadecanoyl-acyl-carrierprotein- -> H2O + trans-octadec-2-enoyl-[acyl-carrier protein] | cytosol | 4.2.1.59, 4.2.1.58, 4.2.1.60, 4.2.1.61 | - | -
rxn07980_c0: 3-hydroxyacyl-[acyl-carrier-protein] dehydratase (n-C18:1) | (R)-3-hydroxy-cis-vacc-11-enoyl-[acyl-carrier protein] -> H2O + trans-3-cis-11-vacceoyl-[acyl-carrier protein] | cytosol | 4.2.1.59, 4.2.1.58, 4.2.1.60, 4.2.1.61 | - | -
rxn08398_c0: enoyl-[acyl-carrier-protein] reductase (NADH) (n-C18:1) | H+ + NADH + trans-3-cis-11-vacceoyl-[acyl-carrier protein] <-> NAD + Octadecenoyl-ACP | cytosol | 1.3.1.9 | Rectum_out_p_ctg_gfa_seq_fa_len_circular_1114709_1113936 | -
rxn07997_c0: 3-oxoacyl-[acyl-carrier-protein] synthase (n-C12:1) | H+ + Malonyl-acyl-carrierprotein- + cis-dec-3-enoyl-[acyl-carrier protein] -> CO2 + ACP + 3-oxo-cis-dodec-5-enoyl-[acyl-carrier protein] | cytosol | 2.3.1.179, 2.3.1.41 | Rectum_out_p_ctg_gfa_seq_fa_len_circular_1120634_1119411 | -
rxn13667_c0: b-ketoacyl synthetase (Iso-C14:0) | 12 H+ + 8 NADPH + 4 Malonyl-acyl-carrierprotein- + Iso-C6:0 ACP -> 4 H2O + 8 NADP + 4 CO2 + 4 ACP + Iso-C14:0 ACP | cytosol | 2.3.1.179, 2.3.1.41 | Rectum_out_p_ctg_gfa_seq_fa_len_circular_1120634_1119411 | -
rxn13668_c0: b-ketoacyl synthetase (Iso-C15:0) | 12 H+ + 8 NADPH + 4 Malonyl-acyl-carrierprotein- + Iso-C7:0 ACP -> 4 H2O + 8 NADP + 4 CO2 + 4 ACP + iso-C15:0 ACP | cytosol | 2.3.1.179, 2.3.1.41 | Rectum_out_p_ctg_gfa_seq_fa_len_circular_1120634_1119411 | -
rxn13669_c0: b-ketoacyl synthetase (C15:0) | 15 H+ + 10 NADPH + 5 Malonyl-acyl-carrierprotein- + Fatty Acid (n-C5:0 ACP) -> 5 H2O + 10 NADP + 5 CO2 + 5 ACP + pentadecanoyl-ACP (n-C15:0ACP) | cytosol | 2.3.1.179, 2.3.1.41 | Rectum_out_p_ctg_gfa_seq_fa_len_circular_1120634_1119411 | -
rxn13671_c0: b-ketoacyl synthetase (Iso-C16:0) | 15 H+ + 10 NADPH + 5 Malonyl-acyl-carrierprotein- + Iso-C6:0 ACP -> 5 H2O + 10 NADP + 5 CO2 + 5 ACP + Iso-C16:0 ACP | cytosol | 2.3.1.179, 2.3.1.41 | Rectum_out_p_ctg_gfa_seq_fa_len_circular_1120634_1119411 | -
rxn13673_c0: b-ketoacyl synthetase (C17:0) | 18 H+ + 12 NADPH + 6 Malonyl-acyl-carrierprotein- + Fatty Acid (n-C5:0 ACP) -> 6 H2O + 12 NADP + 6 CO2 + 6 ACP + heptadecanoyl-ACP (n-C17:0ACP) | cytosol | 2.3.1.179, 2.3.1.41 | Rectum_out_p_ctg_gfa_seq_fa_len_circular_1120634_1119411 | -
rxn27984_c0: MALONYL-ACPDECARBOX-RXN | H+ + Malonyl-acyl-carrierprotein- -> CO2 + Acetyl-ACP | cytosol | 2.3.1.179, 2.3.1.41 | Rectum_out_p_ctg_gfa_seq_fa_len_circular_1120634_1119411 | -
rxn05347_c0: Acyl-[acyl-carrier-protein]:malonyl-[acyl-carrier-protein] C-acyltransferase (decarboxylating) | H+ + Malonyl-acyl-carrierprotein- + Acetyl-ACP -> CO2 + Acetoacetyl-ACP + ACP | cytosol | 2.3.1.179, 2.3.1.41 | Rectum_out_p_ctg_gfa_seq_fa_len_circular_1120634_1119411 or Rectum_out_p_ctg_gfa_seq_fa_len_circular_1121411_1120749 or Rectum_out_p_ctg_gfa_seq_fa_len_circular_1123382_1122471 or Rectum_out_p_ctg_gfa_seq_fa_len_circular_1323579_1325201 | -

Genes: Rectum_out_p_ctg_gfa_seq_fa_len_circular_1114709_1113936, Rectum_out_p_ctg_gfa_seq_fa_len_circular_1121411_1120749, Rectum_out_p_ctg_gfa_seq_fa_len_circular_1323579_1325201, Rectum_out_p_ctg_gfa_seq_fa_len_circular_1120634_1119411, Rectum_out_p_ctg_gfa_seq_fa_len_circular_1123382_1122471